Beta-alanine metabolism in Escherichia coli KTE108
Subsystem of AGORA2 Escherichia coli KTE108, a genome-scale metabolic model of Escherichia coli KTE108, version 2.01. It holds 8 reactions and 16 genes.

- 4-Aminobutanal + H2O + NAD+ → 4-Aminobutanoate + 2 H+ + NADH in the cytosol. Aminobutyraldehyde Dehydrogenase (EC 1.2.1.-, 1.2.1.19, 1.2.1.3), encoded by (WP_000115944.1 or WP_000153502.1 or WP_000183976.1) or A1WU_RS08535 or (A1WU_RS21215 or WP_000799956.1) or A1WU_RS08670.
- 4-Aminobutanal + H2O + NADP+ ⇌ 4-Aminobutanoate + 2 H+ + NADPH in the cytosol. 4-Aminobutyraldehyde:nad[c]+ oxidoreductase (EC 1.2.1.3), encoded by WP_000183976.1 or WP_000153502.1 or WP_000115944.1.
- L-aspartate + H+ → beta-alanine + CO2 in the cytosol. Aspartate 1-Decarboxylase (EC 4.1.1.11, 4.1.1.15), encoded by 1182704.3.1835.peg.
- Anserine + H2O ⇌ 3-Methylhistidine + beta-alanine in the cytosol. beta-Alanyl-N(pai)-methyl-L-histidine hydrolase, encoded by WP_016246730.1.
- beta-Alanopine + H2O + NAD+ ⇌ beta-alanine + H+ + NADH + Pyruvate in the cytosol. N-(D-1-carboxyethyl)-beta-alanine:NAD+ oxidoreductase(beta-alanine-forming), encoded by WP_000624375.1 or A1WU_RS15690.
- H2O + N-Acetyl-beta-alanine ⇌ Acetate + beta-alanine in the cytosol. N-Acetyl-beta-alanine amidohydrolase, encoded by A1WU_RS12590 or WP_000271163.1 or WP_016246606.1.
- beta-Alanyl-CoA ⇌ H+ + Ammonium + acryloyl-CoA(4-) in the cytosol. beta-Alanyl-CoA cmmonia-lyase, encoded by WP_001230087.1 or A1WU_RS17940.
- beta-Aminopropion aldehyde + H2O + NAD+ → beta-alanine + 2 H+ + NADH in the cytosol. Beta-Aminopropion Aldehyde:NAD+ Oxidoreductase, encoded by (WP_000115944.1 or WP_000153502.1 or WP_000183976.1) or A1WU_RS08670.